Glycine, serine and threonine metabolism in Pseudomonas aeruginosa UCBPP-PA14
Subsystem of denitrification_NO_state (tracykuper/mimics), a genome-scale metabolic model of Pseudomonas aeruginosa UCBPP-PA14. It holds 5 reactions and 11 genes.

- L-Threonine ⇌ Glycine + Acetaldehyde in the default. THRA (EC 4.1.2.5), encoded by PA14_52610 or ltaA. Rhea 19625, 19626; KEGG R00751; MetaNetX MNXR5055. No major changes
- Glycine + H+ + Lipoylprotein ⇌ CO2 + S-Aminomethyldihydrolipoylprotein in the default. Glycine-cleavage complex (EC 1.4.4.2), encoded by gcvP2 or gcvP1. KEGG R03425; MetaNetX MNXR55549. *JAB 07/16/14 - corrected subsystem assignment ;PY 06/11/14 Changed rightarrow to leqrightarrow * JCT 04/24/14 - added to replace the glycine cleavage system (rxn00908)
- Tetrahydrofolate + S-Aminomethyldihydrolipoylprotein ⇌ NH3 + 5-10-Methylenetetrahydrofolate + Dihydrolipolprotein in the default. aminomethyltransferase (EC 2.1.2.10), encoded by gcvT2 or gcvT1. KEGG R04125. *JAB 07/16/14 - corrected subsystem assignment ;PY 06/11/14 Changed rightarrow to leqrightarrow * JCT 04/24/14 - added to replace the glycine cleavage system (rxn00908)
- H2O + Glycine + 5-10-Methylenetetrahydrofolate ⇌ L-Serine + Tetrahydrofolate in the default. Glycine hydroxymethyltransferase, reversible (EC 2.1.2.1), encoded by glyA1 or glyA2 or glyA. Rhea 15481, 15482; KEGG R00945; MetaNetX MNXR2619.
- L-Serine ⇌ NH3 + Pyruvate in the default. L-serine ammonia-lyase (EC 4.2.1.13, 4.3.1.15, 4.3.1.17, 4.3.1.19), encoded by sdaA or sdaB. Rhea 19169, 19170; KEGG R00220; MetaNetX MNXR4812. *JAB 01/18/14 - changed to reversible on comparison with J2315 model for peptidoglycan synthesis